One subsystem of AGORA2 Helicobacter pylori Puno135, a genome-scale metabolic model of Helicobacter pylori Puno135, version 2.01: 13 reactions and 18 genes.
Reactions are grouped by the subsystem they have in other AGORA2 strains.

reaction | equation | compartment | EC | gene rule | PMID
Lysine biosynthesis AAA pathway 2/AcetylCoA to Lysine | N2-Acetyl-L-aminoadipyl-delta-phosphate + NADPH => N2-Acetyl-L-aminoadipate semialdehyde + NADP+ + phosphate | cytoplasm | - | WP_000860922.1 or HPPN135_RS05945 | -
N2-(D-1-carboxylethyl)-L-lysine:NADP+ oxidoreductase (L-lysine-forming) | H2O + Lysopine + NADP+ <=> H+ + L-lysine + NADPH + Pyruvate | cytoplasm | - | HPPN135_RS05780 or WP_000404490.1 | -
lysine decarboxylase | H+ + L-lysine => 1,5-Diaminopentane + CO2 | cytoplasm | 4.1.1.18 | WP_001158611.1 or HPPN135_RS05090 | -
4-hydroxy-tetrahydrodipicolinate synthase | L-Aspartate 4-semialdehyde + Pyruvate <=> 4-hydroxy-tetrahydrodipicolinate + H2O + H+ | cytoplasm | - | 1055529.4.441.peg | -
4-hydroxy-tetrahydrodipicolinate reductase | 4-hydroxy-tetrahydrodipicolinate + H+ + NADH <=> H2O + NAD+ + 2,3,4,5-Tetrahydrodipicolinate | cytoplasm | - | 1055529.4.494.peg | -
tetrahydrodipicolinate succinylase | H2O + Succinyl-CoA + 2,3,4,5-Tetrahydrodipicolinate => CoA + N-Succinyl-2-L-amino-6-oxoheptanedioate | cytoplasm | 2.3.1.117 | 1055529.4.613.peg | -
succinyldiaminopimelate transaminase | 2-Oxoglutarate + N-Succinyl-LL-2,6-diaminoheptanedioate <=> L-glutamate + N-Succinyl-2-L-amino-6-oxoheptanedioate | cytoplasm | 2.6.1.17 | 1055529.4.611_9.peg | -
N6-(L-1,3-Dicarboxypropyl)-L-lysine:NAD+ oxidoreductase | H2O + NAD+ + L-saccharopinate(1-) <=> L-allysine + L-glutamate + H+ + NADH | cytoplasm | - | WP_000557675.1 | -
N-acetyl-L,L-diaminopimelate deacetylase | H2O + N6-Acetyl-LL-2,6-diaminoheptanedioate <=> LL-2,6-Diaminoheptanedioate + Acetate | cytoplasm | 3.5.1.47 | 1055529.4.551_17.peg | -
diaminopimelate epimerase | LL-2,6-Diaminoheptanedioate <=> meso-2,6-Diaminoheptanedioate | cytoplasm | 5.1.1.7 | WP_000232413.1 or HPPN135_RS02715 | -
diaminopimelate decarboxylase | meso-2,6-Diaminoheptanedioate + H+ => CO2 + L-lysine | cytoplasm | 4.1.1.20 | 1055529.4.1546_21.peg or 1055529.4.437_21.peg | -
succinyl-diaminopimelate desuccinylase | H2O + N-Succinyl-LL-2,6-diaminoheptanedioate => LL-2,6-Diaminoheptanedioate + Succinate | cytoplasm | 3.5.1.18 | 1055529.4.212.peg | -
rxn01421 | 2-oxoadipate(2-) + NAD+ + Ammonium <=> 2-aminomuconate(2-) + H2O + H+ + NADH | cytoplasm | - | WP_001169347.1 | -

Genes: 1055529.4.494.peg, 1055529.4.441.peg, WP_000860922.1, HPPN135_RS05945, HPPN135_RS05780, WP_000404490.1, 1055529.4.551_17.peg, 1055529.4.1546_21.peg, 1055529.4.437_21.peg, WP_000232413.1, HPPN135_RS02715, WP_001158611.1, HPPN135_RS05090, WP_000557675.1, 1055529.4.212.peg, 1055529.4.611_9.peg, 1055529.4.613.peg, WP_001169347.1

Subsystem: Lysine metabolism